SRR9220644.asm1 (Gibbons-Lab/2021_microbiome_course_data): Lipids
Organism: an organism or community that the file does not name
4 reactions and 7 genes.
The model file names no subsystems; reactions are grouped by the subsystem or pathway that their identifiers have in BiGG, VMH, KEGG or MetaCyc, so a group may be only a fragment of its pathway.

- 2 2-Methylbutanoyl-CoA + O2 -> 2 Trans-2-Methylbut-2-enoyl-CoA + 2 H2O in the cytosol. Acyl CoA dehydrogenase  2 methylbutnoyl CoA (EC 1.3.99.2), no gene assigned.
- 2-Methylprop-2-enoyl-CoA + H2O + H+ <-> S 3 Hydroxyisobutyryl CoA C25H38N7O18P3S in the cytosol. Enoyl CoA hydratase  bacterial (EC 4.2.1.17), no gene assigned.
- 3-Hydroxy-2-methylpropanoate + NAD+ -> H+ + S Methylmalonate semialdehyde + NADH in the cytosol. 3 hydroxyacyl CoA dehydrogenase, no gene assigned.
- Acetyl-CoA + 17 H+ + 6 Malonyl CoA + 12 NADPH -> 6 CO2 + 7 CoA + 5 H2O + 12 NADP+ + Tetradecanoate (n-C14:0) in the cytosol. B-ketoacyl synthetase (n-C14:0) (EC 2.3.1.41), encoded by (k141_104_23 and k141_104_25 and k141_104_26 and k141_104_27 and k141_75_7) or (k141_0_48 and k141_104_23 and k141_104_25 and k141_104_26 and k141_104_27 and k141_104_29).